AGORA2 Bacillus cereus FRI 35: Alanine and aspartate metabolism
Organism: Bacillus cereus FRI 35
16 reactions and 38 genes.

1. L-alanine dehydrogenase, EC 1.4.1.1
   L-alanine + H2O + NAD+ => H+ + NADH + Ammonium + Pyruvate  (cytosol)
   Genes: 1217984.3.1044.peg or 1217984.3.2444.peg

2. ala-L[c]:3-oxopropanoate aminotransferase, EC 2.6.1.18
   2-methyl-3-oxopropanoate + L-alanine <=> (S)-3-aminoisobutyric acid + Pyruvate  (cytosol)
   Genes: WP_000648394.1 or WP_049112924.1

3. Alanine Racemase, EC 5.1.1.1
   L-alanine <=> D-alanine  (cytosol)
   Genes: 1217984.3.1350.peg or 1217984.3.4863.peg

4. D-alanine--D-alanine ligase (EC 6.3.2.4)
   2 D-alanine + ATP => ADP + D-Alanyl-D-alanine + H+ + phosphate  (cytosol)

5. D-Amino acid dehydrogenase, EC 1.4.99.1
   D-alanine + FAD + H2O => FADH2 + Ammonium + Pyruvate  (cytosol)
   Genes: BCK_RS21860

6. D-Aspartate:2-oxoglutarate aminotransferase
   4-hydroxy-2-oxoglutarate(2-) + D-aspartate <=> erythro-4-hydroxy-L-glutamate(1-) + Oxaloacetate  (cytosol)
   Genes: WP_049112924.1 or WP_000648394.1

7. Aspartate Transaminase, EC 2.6.1.1
   2-Oxoglutarate + L-aspartate <=> L-glutamate + Oxaloacetate  (cytosol)
   Genes: 1217984.3.130.peg or 1217984.3.2166.peg or 1217984.3.2171.peg or 1217984.3.3317.peg or 1217984.3.3930.peg or 1217984.3.4250.peg or 1217984.3.4304.peg or 1217984.3.4375.peg or 1217984.3.4400.peg or 1217984.3.4951.peg or 1217984.3.5268.peg

8. D-Aspartate Oxidase
   D-aspartate + H2O + O2 => Hydrogen peroxide + Ammonium + Oxaloacetate  (cytosol)
   Genes: WP_001215256.1

9. N-Acetyl-L-Aspartate Amidohydrolase, EC 3.5.1.15
   N-acetyl-L-aspartate(2-) + H2O => Acetate + L-aspartate  (cytosol)
   Genes: BCK_RS24145 or BCK_RS08275

10. Argininosuccinate Synthase, EC 6.3.4.5
   L-aspartate + ATP + L-citrulline => AMP + N(omega)-(L-Arginino)succinate + H+ + Diphosphate  (cytosol)
   Genes: 1217984.3.2435_23.peg

11. Argininosuccinate Lyase, EC 4.3.2.1
   N(omega)-(L-Arginino)succinate <=> L-arginine + Fumarate  (cytosol)
   Genes: 1217984.3.1305_25.peg or 1217984.3.2436_26.peg or 1217984.3.3529_26.peg

12. Asparagine Synthase (Glutamine-Hydrolysing), EC 6.3.5.4
   L-aspartate + ATP + L-glutamine + H2O => AMP + L-asparagine + L-glutamate + H+ + Diphosphate  (cytosol)
   Genes: 1217984.3.4503_13.peg or 1217984.3.4738_12.peg or 1217984.3.5190_11.peg or 1217984.3.523_14.peg or 1217984.3.5260_11.peg

13. L-Asparagine Amidohydrolase / Cyanoamino Acid Metabolism / Nitrogen Metabolism Ec:3.5.1.1 Ec:3.5.1.38
   L-asparagine + H2O => L-aspartate + Ammonium  (cytosol)
   Genes: 1217984.3.181_15.peg

14. asparagine synthetase, EC 6.3.1.1
   L-aspartate + ATP + Ammonium => AMP + L-asparagine + H+ + Diphosphate  (cytosol)
   Genes: 1217984.3.5142.peg

15. L Aspartate ammonia ligase ADP forming, irreversible
   L-aspartate + ATP + Ammonium => ADP + L-asparagine + H+ + phosphate  (cytosol)
   Genes: WP_000886562.1 or WP_000287877.1

16. L-aspartase, EC 4.3.1.1
   L-aspartate => Fumarate + Ammonium  (cytosol)
   Genes: WP_000562153.1 or BCK_RS26210 or BCK_RS05205 or WP_000224205.1